lane122s000601_bin.9.p (franciscozorrilla/soil_auxo): Valine, leucine, and isoleucine metabolism
Organism: an organism or community that the file does not name
16 reactions and 9 genes.
The model file names no subsystems; reactions are grouped by the subsystem or pathway that their identifiers have in BiGG, VMH, KEGG or MetaCyc, so a group may be only a fragment of its pathway.

- H+ + 2 Pyruvate -> (S)-2-Acetolactate + CO2 in the cytosol. Acetolactate synthase (EC 2.2.1.6), encoded by NODE_5_length_8857_cov_2_208770_5 or NODE_5_length_8857_cov_2_208770_6 or (NODE_272_length_2003_cov_1_468328_1 and NODE_5_length_8857_cov_2_208770_6) or (NODE_5_length_8857_cov_2_208770_5 and NODE_5_length_8857_cov_2_208770_6). Rhea 25249, 25250; KEGG R00226; MetaNetX MNXR95271.
- (R)-2,3-Dihydroxy-3-methylbutanoate + NADP+ <-> (S)-2-Acetolactate + H+ + NADPH in the cytosol. Ketol-acid reductoisomerase (2,3-dihydroxy-3-methylbutanoate) (EC 1.1.1.383, 1.1.1.86), no gene assigned. Rhea 22068, 22069; KEGG R04439; MetaNetX MNXR97523.
- (R)-2,3-Dihydroxy-3-methylbutanoate -> 3-Methyl-2-oxobutanoate + H2O in the cytosol. Dihydroxy-acid dehydratase (2,3-dihydroxy-3-methylbutanoate) (EC 4.2.1.9), encoded by NODE_73_length_3751_cov_2_743332_1. Rhea 24809, 24810; KEGG R04441; MetaNetX MNXR97358.
- 3-Methyl-2-oxobutanoate + Acetyl-CoA + H2O -> 3-Carboxy-3-hydroxy-4-methylpentanoate + CoA + H+ in the cytosol. 2-isopropylmalate synthase (EC 2.3.3.13), encoded by NODE_5_length_8857_cov_2_208770_7. Rhea 21524, 21525; KEGG R01213; MetaNetX MNXR100879.
- 2-Isopropylmaleate + H2O <-> 3-Carboxy-3-hydroxy-4-methylpentanoate in the cytosol. 2-isopropylmalate hydratase (EC 4.2.1.33), encoded by NODE_4_length_9126_cov_2_629241_8 or (NODE_4_length_9126_cov_2_629241_7 and NODE_4_length_9126_cov_2_629241_8). Rhea 16293, 16294; KEGG R03968; MetaNetX MNXR100826.
- 2-Oxoglutarate + L-Valine <-> 3-Methyl-2-oxobutanoate + L-Glutamate in the cytosol. Valine transaminase (EC 2.6.1.42, 2.6.1.6), encoded by NODE_75_length_3718_cov_2_834386_4. Rhea 24813, 24814; KEGG R01214; MetaNetX MNXR96230.
- 2-Oxoglutarate + L-Isoleucine <-> (S)-3-Methyl-2-oxopentanoate + L-Glutamate in the cytosol. Isoleucine transaminase (EC 2.6.1.42), encoded by NODE_75_length_3718_cov_2_834386_4. Rhea 24801, 24802; KEGG R02199; MetaNetX MNXR96228.
- 4-Methyl-2-oxopentanoate + L-Glutamate -> 2-Oxoglutarate + L-Leucine in the cytosol. Leucine transaminase (irreversible) (EC 2.6.1.42, 2.6.1.6, 2.6.1.67), encoded by NODE_75_length_3718_cov_2_834386_4. Rhea 18321, 18322; KEGG R01090; MetaNetX MNXR96229.
- 3-Carboxy-2-hydroxy-4-methylpentanoate + NAD+ -> 3-Carboxy-4-methyl-2-oxopentanoate + H+ + NADH in the cytosol. 3-isopropylmalate dehydrogenase (EC 1.1.1.85), no gene assigned. Rhea 10892, 10893; KEGG R04426; MetaNetX MNXR100878.
- 3-Carboxy-4-methyl-2-oxopentanoate + H+ -> 4-Methyl-2-oxopentanoate + CO2 in the cytosol. 2-Oxo-4-methyl-3-carboxypentanoate decarboxylation (EC 1.1.1.85), spontaneous (no gene). Rhea 25078, 25079; KEGG R01652; MetaNetX MNXR102180.
- 3-Carboxy-2-hydroxy-4-methylpentanoate <-> 2-Isopropylmaleate + H2O in the cytosol. 3-isopropylmalate dehydratase (EC 4.2.1.33), encoded by NODE_4_length_9126_cov_2_629241_8 or (NODE_4_length_9126_cov_2_629241_7 and NODE_4_length_9126_cov_2_629241_8). Rhea 10676, 10677; KEGG R04001; MetaNetX MNXR100827.
- 2-Methyl-3-oxopropanoate + CoA + NAD+ -> CO2 + NADH + Propanoyl-CoA in the cytosol. Methylmalonate semialdehyde dehydrogenase (EC 1.2.1.27), no gene assigned. KEGG R00922; MetaNetX MNXR101662.
- L-Threonine -> 2-Oxobutanoate + Ammonium in the cytosol. L-threonine deaminase (EC 4.3.1.19), encoded by NODE_160_length_2728_cov_2_870238_4. Rhea 22108, 22109; KEGG R00996; MetaNetX MNXR104714.
- 2-Oxobutanoate + H+ + Pyruvate -> (S)-2-Aceto-2-hydroxybutanoate + CO2 in the cytosol. 2-aceto-2-hydroxybutanoate synthase (EC 2.2.1.6), encoded by NODE_5_length_8857_cov_2_208770_5 or NODE_5_length_8857_cov_2_208770_6 or (NODE_272_length_2003_cov_1_468328_1 and NODE_5_length_8857_cov_2_208770_6) or (NODE_5_length_8857_cov_2_208770_5 and NODE_5_length_8857_cov_2_208770_6). Rhea 27654, 27655; KEGG R08648; MetaNetX MNXR95260.
- (S)-2-Aceto-2-hydroxybutanoate + H+ + NADPH <-> (R)-2,3-Dihydroxy-3-methylpentanoate + NADP+ in the cytosol. Ketol-acid reductoisomerase (2-Acetolactate) (EC 1.1.1.86), no gene assigned. Rhea 13493, 13494; MetaNetX MNXR100902.
- (R)-2,3-Dihydroxy-3-methylpentanoate -> (S)-3-Methyl-2-oxopentanoate + H2O in the cytosol. Dihydroxy-acid dehydratase (2,3-dihydroxy-3-methylpentanoate) (EC 4.2.1.9), encoded by NODE_73_length_3751_cov_2_743332_1. Rhea 27694, 27695; KEGG R05070; MetaNetX MNXR97359.

Genes: NODE_5_length_8857_cov_2_208770_5, NODE_5_length_8857_cov_2_208770_6, NODE_272_length_2003_cov_1_468328_1, NODE_73_length_3751_cov_2_743332_1, NODE_75_length_3718_cov_2_834386_4, NODE_4_length_9126_cov_2_629241_8, NODE_4_length_9126_cov_2_629241_7, NODE_5_length_8857_cov_2_208770_7, NODE_160_length_2728_cov_2_870238_4